E. coli iJR904 (bioasp/meneco-pp): Glycolysis / Gluconeogenesis
Organism: an organism or community that the file does not name
19 reactions.
The model file names no subsystems; reactions are grouped by the subsystem or pathway that their identifiers have in BiGG, VMH, KEGG or MetaCyc, so a group may be only a fragment of its pathway.

1. Enolase (ENO), EC 4.2.1.11
   D-Glycerate 2-phosphate <=> Phosphoenolpyruvate + H2O  (cytosol)

2. Pyruvate kinase (PYK), EC 2.7.1.40
   ADP C10H12N5O10P2 + H+ + Phosphoenolpyruvate => Pyruvate + ATP C10H12N5O13P3  (cytosol)

3. Pyruvate dehydrogenase (PDH), EC 1.2.1, 1.2.1.51, 1.2.4.1
   CoA + NAD+ + Pyruvate => CO2 + Acetyl-CoA + NADH  (cytosol)

4. Glucose-1-phosphatase (G1PPpp), EC 3.1.3.10
   D-Glucose 1-phosphate + H2O => glc-D + Phosphate  (periplasm)

5. Glycogen phosphorylase (GLCP2), EC 2.4.1.1
   Branching glycogen + Phosphate => D-Glucose 1-phosphate  (cytosol)

6. Glucose-1-phosphate adenylyltransferase (GLGC), EC 2.7.7.27
   ATP C10H12N5O13P3 + D-Glucose 1-phosphate + H+ => ADPglucose C16H23N5O15P2 + Diphosphate  (cytosol)

7. Glycogen synthase (ADPGlc) (GLCS1), EC 2.4.1.21
   ADPglucose C16H23N5O15P2 => Glycogen C6H10O5 + ADP C10H12N5O10P2 + H+  (cytosol)

8. Glycogen phosphorylase (GLCP)
   Glycogen C6H10O5 + Phosphate => D-Glucose 1-phosphate  (cytosol)

9. Glycogen debranching enzyme (bglycogen -> glycogen) (GLDBRAN2), EC 2.4.1.18
   Branching glycogen => Glycogen C6H10O5  (cytosol)

10. Phosphoglycerate mutase (PGM), EC 5.4.2.1, 5.4.2.11, 5.4.2.12
   D-Glycerate 2-phosphate <=> 3-Phospho-D-glycerate  (cytosol)

11. Fructose 6-phosphate aldolase (F6PA), EC 4.1.2
   D-Fructose 6-phosphate <=> Glyceraldehyde 3-phosphate + Dihydroxyacetone  (cytosol)

12. Fructose-bisphosphate aldolase (FBA), EC 4.1.2.13
   D-Fructose 1,6-bisphosphate <=> Glyceraldehyde 3-phosphate + Dihydroxyacetone phosphate  (cytosol)

13. Triose-phosphate isomerase (TPI), EC 5.3.1.1
   Dihydroxyacetone phosphate <=> Glyceraldehyde 3-phosphate  (cytosol)

14. Glyceraldehyde-3-phosphate dehydrogenase (GAPD), EC 1.2.1.12, 1.2.1.59
   Glyceraldehyde 3-phosphate + NAD+ + Phosphate <=> H+ + 3-Phospho-D-glyceroyl phosphate + NADH  (cytosol)

15. Fructose-bisphosphatase (FBP), EC 3.1.3.11
   D-Fructose 1,6-bisphosphate + H2O => Phosphate + D-Fructose 6-phosphate  (cytosol)

16. Phosphofructokinase (PFK), EC 2.7.1.11
   ATP C10H12N5O13P3 + D-Fructose 6-phosphate => ADP C10H12N5O10P2 + H+ + D-Fructose 1,6-bisphosphate  (cytosol)

17. Glucose-6-phosphate isomerase (PGI), EC 5.3.1.9
   D-Glucose 6-phosphate <=> D-Fructose 6-phosphate  (cytosol)

18. Glucose-6-phosphate phosphatase (G6PP), EC 3.1.3.58, 3.1.3.9
   D-Glucose 6-phosphate + H2O => Phosphate + glc-D  (cytosol)

19. Hexokinase (D-glucose:ATP) (HEX1), EC 2.7.1.1, 2.7.1.2
   ATP C10H12N5O13P3 + glc-D => ADP C10H12N5O10P2 + H+ + D-Glucose 6-phosphate  (cytosol)